One subsystem of Path2Models BMID000000141423, a genome-scale metabolic model of Vibrio cholerae IEC224: 17 reactions and 12 genes.
The model assigns no subsystems; reactions are grouped by the KEGG pathway of their KEGG reaction, so a group may be only a fragment of its pathway. Arrows are two-way because the pipeline did not curate directions.

reaction | equation | compartment | EC | gene rule | PMID
Acetyl-CoA:acetyl-CoA C-acetyltransferase | CoA + acetoacetyl-CoA(4-) <=> 2 acetyl-CoA(4-) | intracellular | 2.3.1.16, 2.3.1.9 | O3Y_16768 | -
1-Deoxy-D-xylulose-5-phosphate pyruvate-lyase (carboxylating) | H(+) + pyruvate + D-glyceraldehyde 3-phosphate <=> CO(2) + 1-deoxy-D-xylulose 5-phosphate(2-) | intracellular | 2.2.1.7 | O3Y_04130 | -
1-Deoxy-D-xylulose-5-phosphate isomeroreductase | H(+) + NADPH + 1-deoxy-D-xylulose 5-phosphate(2-) <=> 2-C-methyl-D-erythritol 4-phosphate(2-) + NADP(+) | intracellular | 1.1.1.267 | O3Y_10845 | -
CTP: 2-C-Methyl-D-erythritol 4-phosphate cytidylyltransferase | H(+) + diphosphate(3-) + 4-CDP-2-C-methyl-D-erythritol(2-) <=> H(+) + 2-C-methyl-D-erythritol 4-phosphate(2-) + CTP(3-) | intracellular | 2.7.7.60 | O3Y_02495 | -
(R)-Mevalonate:NADP+ oxidoreductase (CoA acylating) | 2 H(+) + (3S)-3-hydroxy-3-methylglutaryl-CoA(5-) + 2 NADPH <=> CoA + (R)-mevalonate + 2 NADP(+) | intracellular | 1.1.1.34 | O3Y_16913 | -
(R)-Mevalonate:NAD+ oxidoreductase (CoA-acetylating) | 2 H(+) + 2 NADH(2-) + (3S)-3-hydroxy-3-methylglutaryl-CoA(5-) <=> CoA + (R)-mevalonate + 2 NAD(+) | intracellular | 1.1.1.88 | O3Y_16913 | -
R08210 | Dimethylallyl diphosphate + H2O + NAD(+) <=> H(+) + NADH(2-) + 1-hydroxy-2-methyl-2-(E)-butenyl 4-diphosphate | intracellular | 1.17.1.2 | O3Y_03205 | -
(E)-4-hydroxy-3-methylbut-2-en-1-yl-diphosphate:oxidized ferredoxin oxidoreductase (hydrating) | H(+) + 2-C-methyl-D-erythritol 2,4-cyclic diphosphate(2-) + 2 reduced ferredoxin <=> 2 oxidized ferredoxin + H2O + 1-hydroxy-2-methyl-2-(E)-butenyl 4-diphosphate | intracellular | 1.17.7.1 | O3Y_03530 | -
dimethyallyl diphosphate:NADP+ oxidoreductase | Dimethylallyl diphosphate + H2O + NADP(+) <=> H(+) + NADPH + 1-hydroxy-2-methyl-2-(E)-butenyl 4-diphosphate | intracellular | 1.17.1.2 | O3Y_03205 | -
isopentenyl-diphosphate:NAD(P)+ oxidoreductase | H2O + NADP(+) + Isopentenyl diphosphate <=> H(+) + NADPH + 1-hydroxy-2-methyl-2-(E)-butenyl 4-diphosphate | intracellular | 1.17.1.2 | O3Y_03205 | -
isopentenyl-diphosphate:NAD+ oxidoreductase | H2O + NAD(+) + Isopentenyl diphosphate <=> H(+) + NADH(2-) + 1-hydroxy-2-methyl-2-(E)-butenyl 4-diphosphate | intracellular | 1.17.1.2 | O3Y_03205 | -
ATP:4-(Cytidine 5'-diphospho)-2-C-methyl-D-erythritol 2-phosphotransferase | H(+) + 4-CDP-2-C-methyl-D-erythritol 2-phosphate + ADP <=> 4-CDP-2-C-methyl-D-erythritol(2-) + ATP | intracellular | 2.7.1.148 | O3Y_10500 | -
2-Phospho-4-(cytidine 5'-diphospho)-2-C-methyl-D-erythritol CMP-lyase (cyclizing) | 4-CDP-2-C-methyl-D-erythritol 2-phosphate <=> 2-C-methyl-D-erythritol 2,4-cyclic diphosphate(2-) + CMP | intracellular | 4.6.1.12 | O3Y_02500 | -
GPPSYN-RXN | Dimethylallyl diphosphate + Isopentenyl diphosphate <=> Geranyl diphosphate + diphosphate(3-) | intracellular | 2.5.1.1, 2.5.1.10, 2.5.1.29 | O3Y_04135 | -
Geranyl-diphosphate:isopentenyl-diphosphate geranyltrans-transferase | Geranyl diphosphate + Isopentenyl diphosphate <=> diphosphate(3-) + Farnesyl diphosphate | intracellular | 2.5.1.1, 2.5.1.10, 2.5.1.29 | O3Y_04135 | -
(2E,6E)-farnesyl-diphosphate:isopentenyl-diphosphate cistransferase (adding 8 isopentenyl units) | Farnesyl diphosphate + 8 Isopentenyl diphosphate <=> 8 diphosphate(3-) + Undecaprenyl diphosphate | intracellular | 2.5.1.31 | O3Y_10855 | -
(2E,6E)-farnesyl-diphosphate:isopentenyl-diphosphate farnesyltranstransferase (adding 5 isopentenyl units) | Farnesyl diphosphate + 5 Isopentenyl diphosphate <=> 5 diphosphate(3-) + all-trans-Octaprenyl diphosphate | intracellular | 2.5.1.90 | O3Y_02010 | -

Subsystem: Terpenoid backbone biosynthesis